CDP-6-deoxy-D-gulose biosynthesis in an organism or community that the file does not name
Subsystem of filtered-Reactions.tbl (DriesClose/Validation-PaRMMoSaHN), a genome-scale metabolic model of an organism or community that the file does not name. It holds 5 reactions and 4 genes.

1. alpha-D-Glucose 1-phosphate 1,6-phosphomutase, EC 5.4.2.2, 2.7.5.1
   Glucose-1-phosphate ⇌ D-glucose-6-phosphate  (cytosol)
   Genes: OCPOBL_27330
   KEGG R08639; MetaNetX MNXR102548

2. D-Ribose 1,5-phosphomutase, EC 5.4.2.7, 2.7.5.6
   Ribose 1-phosphate ⇌ ribose-5-phosphate  (cytosol)
   Genes: OCPOBL_01115 or OCPOBL_11070 or OCPOBL_15870 or OCPOBL_27330
   MetaNetX MNXR106810

3. alpha-D-Hexose 1-phosphate 1,6-phosphomutase, EC 5.4.2.2, 2.7.5.1
   alpha-D-Hexose 1-phosphate ⇌ alpha-D-Hexose 6-phosphate  (cytosol)
   Genes: OCPOBL_27330
   KEGG R03319; MetaNetX MNXR108091

4. alpha-D-glucose 1,6-phosphomutase, EC 5.4.2.2, 2.7.5.1
   Glucose-1-phosphate ⇌ beta-D-Glucose 6-phosphate  (cytosol)
   Genes: OCPOBL_27330

5. D-Ribose 1,5-phosphomutase, EC 5.4.2.7, 2.7.5.6
   Ribose 1-phosphate ⇌ alpha-D-Ribose 5-phosphate  (cytosol)
   Genes: OCPOBL_01115 or OCPOBL_11070 or OCPOBL_15870 or OCPOBL_27330